One subsystem of Gut microbiome atlas model msp_0383, a genome-scale metabolic model of Dialister succinatiphilus (metagenomic species pangenome msp_0383): 9 reactions.
The model file names no subsystems; reactions are grouped by the subsystem or pathway that their identifiers have in BiGG, VMH, KEGG or MetaCyc, so a group may be only a fragment of its pathway.

reaction | equation | compartment | EC | gene rule | PMID
(R)-Pantoate:NADP+ 2-oxidoreductase | NADPH + H+ + 2-Dehydropantoate -> NADP + Pantoate | cytosol | 1.1.1.169 | - | -
ATP:pantothenate 4'-phosphotransferase | ATP + Pantetheine -> ADP + Phosphopantetheine | cytosol | 2.7.1.33, 2.7.1.34 | - | -
ATP:pantetheine-4'-phosphate adenylyltransferase | ATP + Phosphopantetheine <-> PPi + Dephospho-CoA | cytosol | 2.7.7.3 | - | -
ATP:dephospho-CoA 3'-phosphotransferase | ATP + Dephospho-CoA -> ADP + CoA | cytosol | 2.7.1.24 | - | -
ATP:pantothenate 4'-phosphotransferase | ATP + N-Pantothenoylcysteine <-> ADP + (R)-4'-Phosphopantothenoyl-L-cysteine | cytosol | 2.7.1.33 | - | -
N-[(R)-4'-Phosphopantothenoyl]-L-cysteine carboxy-lyase | H+ + (R)-4'-Phosphopantothenoyl-L-cysteine -> CO2 + Phosphopantetheine | cytosol | 4.1.1.36 | - | -
CoA:apo-[acyl-carrier-protein] pantetheinephosphotransferase | CoA + apo-ACP -> Adenosine 3-5-bisphosphate + ACP | cytosol | 2.7.8.7 | - | -
ATP:pantothenate 4'-phosphotransferase | ATP + PAN -> ADP + 4-phosphopantothenate | cytosol | 2.7.1.33 | - | -
phosphopantothenate-cysteine ligase | CTP + L-Cysteine + 4-phosphopantothenate -> PPi + CMP + (R)-4'-Phosphopantothenoyl-L-cysteine | cytosol | 6.3.2.5 | - | -

Subsystem: Pantothenate and CoA biosynthesis